One subsystem of EMBL GEMs Rhodopseudomonas palustris CGA009, a genome-scale metabolic model of Rhodopseudomonas palustris CGA009: 3 reactions and 5 genes.
The model file names no subsystems; reactions are grouped by the subsystem or pathway that their identifiers have in BiGG, VMH, KEGG or MetaCyc, so a group may be only a fragment of its pathway.

- L-Homoserine + Nicotinamide adenine dinucleotide <=> L-Aspartate 4-semialdehyde + H+ + Nicotinamide adenine dinucleotide - reduced in the cytosol. HSDx (EC 1.1.1.3), encoded by I8G32_RS12850.
- L-Allo-threonine => Acetaldehyde + Glycine in the cytosol. L-allo-Threonine Aldolase (EC 4.1.2.5), encoded by I8G32_RS08105 or I8G32_RS12135 or glyA or I8G32_RS14380.
- L-Threonine => Acetaldehyde + Glycine in the cytosol. Threonine aldolase (EC 4.1.2.5), encoded by I8G32_RS08105 or I8G32_RS12135 or glyA or I8G32_RS14380.

Genes: I8G32_RS12850, I8G32_RS08105, I8G32_RS12135, glyA, I8G32_RS14380

Subsystem: Glycine, serine, alanine, and threonine metabolism